Streptococcus_thermophilus_CNRZ1066_SEED_model (yw595/SEED): Exchange and demand reactions
Organism: Streptococcus thermophilus CNRZ1066
73 reactions.

Boundary reactions, extracellular, both ways: BIOT; Riboflavin; L-Methionine S-oxide; Urea; Na+_Na; met-L-ala-L; Sorbitol; L-Isoleucine; Maltose; Ca2+; H2O; ala-L-glu-L; D-Glucose; gly-asp-L; Gly-Cys; GLUM; gly-pro-L; L-Methionine; Sulfate; D-Fructose; Amylotriose; Gly-Phe; Uracil; Sucrose; L-Valine; Phosphate; Gly-Tyr; XAN; Dulcose; D-Methionine; Fe2+; Mn2+; Gly-Met; Mg_Mg; D-Mannose; ala-L-Thr-L; D-Mannitol; H+; Zn2+; Gly-Leu; L-Cysteine; Co2+; Gly-Gln; L-Leucine; L-Proline; Ala-Leu; O2; Cu2+; Glycine; Cd2+; Hg2+; CO2; L-alanylglycine; K+; L-methionine R-oxide; Ala-His; Spermidine; BET; ala-L-asp-L; Cl-; gly-glu-L; TRHL; Maltohexaose; gly-asn-L; fe3; N-Acetyl-D-glucosamine; Putrescine; L-Glutamine; Pb; N-Acetyl-D-mannosamine; Cys-Gly; Ala-Gln.

Boundary reactions, cytosol, both ways: Biomass.